factor 430 biosynthesis in an organism or community that the file does not name
Subsystem of output_orthofinder_from_CFT073 (PaulineGHG/aucomana), a genome-scale metabolic model of an organism or community that the file does not name. It holds 3 reactions and 3 genes.

- S-adenosyl-L-methionine + uroporphyrinogen-III → H+ + S-adenosyl-L-homocysteine + precorrin-1 in the cytosol. Siroheme synthase, encoded by (SF3488) or (SF3387) or (SF3875).
- S-adenosyl-L-methionine + precorrin-1 → S-adenosyl-L-homocysteine + precorrin-2 in the cytosol. Putative uroporphyrin-III C-methyltransferase, encoded by (SF3488) or (SF3875).
- NAD+ + precorrin-2 → 2 H+ + sirohydrochlorin + NADH in the cytosol. Siroheme synthase, encoded by SF3387.